One subsystem of B_uniformis_HM_715 (behzadk/ParaGEM), a genome-scale metabolic model of an organism or community that the file does not name: 4 reactions and 4 genes.
The model file names no subsystems; reactions are grouped by the subsystem or pathway that their identifiers have in BiGG, VMH, KEGG or MetaCyc, so a group may be only a fragment of its pathway.

reaction | equation | compartment | EC | gene rule | PMID
Adenylate kinase (Inorganic triphosphate) | AMP + Inorganic triphosphate <-> ADP + Diphosphate | cytosol | 2.7.4.3 | EIY74767_1 | -
CMP deaminase | CMP + H+ + H2O -> Ammonium + UMP | cytosol | 3.5.4.12 | EIY74528_1 | -
CTP synthase  NH3 | ATP + Ammonium + UTP -> ADP + CTP + 2 H+ + Phosphate | cytosol | 6.3.4.2 | EIY71512_1 | -
5-Methylcytosine aminohydrolase | H+ + H2O + 5-Methylcytosine <-> Ammonium + Thymine | cytosol | 3.5.4.1 | EIY75201_1 | -

Subsystem: Nucleotide Metabolism